Cardiolipin synthase (CRLS1, UniProt Q9UJA2) (part 41 of 108)

Organism: Homo sapiens

Reactions catalysed:
PG(a-13:0/i-18:0) + CDP-DG(i-19:0/i-22:0) => CL(a-13:0/i-18:0/i-19:0/i-22:0) + Cytidine monophosphate
PG(a-13:0/i-18:0) + CDP-DG(i-19:0/i-24:0) => CL(a-13:0/i-18:0/i-19:0/i-24:0) + Cytidine monophosphate
PG(a-13:0/i-18:0) + CDP-DG(i-20:0/18:2(9Z,11Z)) => CL(a-13:0/i-18:0/i-20:0/18:2(9Z,11Z)) + Cytidine monophosphate
PG(a-13:0/i-18:0) + CDP-DG(i-20:0/a-13:0) => CL(a-13:0/i-18:0/i-20:0/a-13:0) + Cytidine monophosphate
PG(a-13:0/i-18:0) + CDP-DG(i-20:0/a-15:0) => CL(a-13:0/i-18:0/i-20:0/a-15:0) + Cytidine monophosphate
PG(a-13:0/i-18:0) + CDP-DG(i-20:0/a-17:0) => CL(a-13:0/i-18:0/i-20:0/a-17:0) + Cytidine monophosphate
PG(a-13:0/i-18:0) + CDP-DG(i-20:0/a-21:0) => CL(a-13:0/i-18:0/i-20:0/a-21:0) + Cytidine monophosphate
PG(a-13:0/i-18:0) + CDP-DG(i-20:0/a-25:0) => CL(a-13:0/i-18:0/i-20:0/a-25:0) + Cytidine monophosphate
PG(a-13:0/i-18:0) + CDP-DG(i-20:0/i-12:0) => CL(a-13:0/i-18:0/i-20:0/i-12:0) + Cytidine monophosphate
PG(a-13:0/i-18:0) + CDP-DG(i-20:0/i-13:0) => CL(a-13:0/i-18:0/i-20:0/i-13:0) + Cytidine monophosphate
PG(a-13:0/i-18:0) + CDP-DG(i-20:0/i-14:0) => CL(a-13:0/i-18:0/i-20:0/i-14:0) + Cytidine monophosphate
PG(a-13:0/i-18:0) + CDP-DG(i-20:0/i-15:0) => CL(a-13:0/i-18:0/i-20:0/i-15:0) + Cytidine monophosphate
PG(a-13:0/i-18:0) + CDP-DG(i-20:0/i-16:0) => CL(a-13:0/i-18:0/i-20:0/i-16:0) + Cytidine monophosphate
PG(a-13:0/i-18:0) + CDP-DG(i-20:0/i-17:0) => CL(a-13:0/i-18:0/i-20:0/i-17:0) + Cytidine monophosphate
PG(a-13:0/i-18:0) + CDP-DG(i-20:0/i-18:0) => CL(a-13:0/i-18:0/i-20:0/i-18:0) + Cytidine monophosphate
PG(a-13:0/i-18:0) + CDP-DG(i-20:0/i-19:0) => CL(a-13:0/i-18:0/i-20:0/i-19:0) + Cytidine monophosphate
PG(a-13:0/i-18:0) + CDP-DG(i-20:0/i-20:0) => CL(a-13:0/i-18:0/i-20:0/i-20:0) + Cytidine monophosphate
PG(a-13:0/i-18:0) + CDP-DG(i-20:0/i-21:0) => CL(a-13:0/i-18:0/i-20:0/i-21:0) + Cytidine monophosphate
PG(a-13:0/i-18:0) + CDP-DG(i-20:0/i-22:0) => CL(a-13:0/i-18:0/i-20:0/i-22:0) + Cytidine monophosphate
PG(a-13:0/i-18:0) + CDP-DG(i-20:0/i-24:0) => CL(a-13:0/i-18:0/i-20:0/i-24:0) + Cytidine monophosphate
PG(a-13:0/i-18:0) + CDP-DG(i-21:0/18:2(9Z,11Z)) => CL(a-13:0/i-18:0/i-21:0/18:2(9Z,11Z)) + Cytidine monophosphate
PG(a-13:0/i-18:0) + CDP-DG(i-21:0/a-13:0) => CL(a-13:0/i-18:0/i-21:0/a-13:0) + Cytidine monophosphate
PG(a-13:0/i-18:0) + CDP-DG(i-21:0/a-15:0) => CL(a-13:0/i-18:0/i-21:0/a-15:0) + Cytidine monophosphate
PG(a-13:0/i-18:0) + CDP-DG(i-21:0/a-17:0) => CL(a-13:0/i-18:0/i-21:0/a-17:0) + Cytidine monophosphate
PG(a-13:0/i-18:0) + CDP-DG(i-21:0/a-21:0) => CL(a-13:0/i-18:0/i-21:0/a-21:0) + Cytidine monophosphate
PG(a-13:0/i-18:0) + CDP-DG(i-21:0/a-25:0) => CL(a-13:0/i-18:0/i-21:0/a-25:0) + Cytidine monophosphate
PG(a-13:0/i-18:0) + CDP-DG(i-21:0/i-12:0) => CL(a-13:0/i-18:0/i-21:0/i-12:0) + Cytidine monophosphate
PG(a-13:0/i-18:0) + CDP-DG(i-21:0/i-13:0) => CL(a-13:0/i-18:0/i-21:0/i-13:0) + Cytidine monophosphate
PG(a-13:0/i-18:0) + CDP-DG(i-21:0/i-14:0) => CL(a-13:0/i-18:0/i-21:0/i-14:0) + Cytidine monophosphate
PG(a-13:0/i-18:0) + CDP-DG(i-21:0/i-15:0) => CL(a-13:0/i-18:0/i-21:0/i-15:0) + Cytidine monophosphate
PG(a-13:0/i-18:0) + CDP-DG(i-21:0/i-16:0) => CL(a-13:0/i-18:0/i-21:0/i-16:0) + Cytidine monophosphate
PG(a-13:0/i-18:0) + CDP-DG(i-21:0/i-17:0) => CL(a-13:0/i-18:0/i-21:0/i-17:0) + Cytidine monophosphate
PG(a-13:0/i-18:0) + CDP-DG(i-21:0/i-18:0) => CL(a-13:0/i-18:0/i-21:0/i-18:0) + Cytidine monophosphate
PG(a-13:0/i-18:0) + CDP-DG(i-21:0/i-19:0) => CL(a-13:0/i-18:0/i-21:0/i-19:0) + Cytidine monophosphate
PG(a-13:0/i-18:0) + CDP-DG(i-21:0/i-20:0) => CL(a-13:0/i-18:0/i-21:0/i-20:0) + Cytidine monophosphate
PG(a-13:0/i-18:0) + CDP-DG(i-21:0/i-21:0) => CL(a-13:0/i-18:0/i-21:0/i-21:0) + Cytidine monophosphate
PG(a-13:0/i-18:0) + CDP-DG(i-21:0/i-22:0) => CL(a-13:0/i-18:0/i-21:0/i-22:0) + Cytidine monophosphate
PG(a-13:0/i-18:0) + CDP-DG(i-21:0/i-24:0) => CL(a-13:0/i-18:0/i-21:0/i-24:0) + Cytidine monophosphate
PG(a-13:0/i-18:0) + CDP-DG(i-22:0/18:2(9Z,11Z)) => CL(a-13:0/i-18:0/i-22:0/18:2(9Z,11Z)) + Cytidine monophosphate
PG(a-13:0/i-18:0) + CDP-DG(i-22:0/a-13:0) => CL(a-13:0/i-18:0/i-22:0/a-13:0) + Cytidine monophosphate
PG(a-13:0/i-18:0) + CDP-DG(i-22:0/a-15:0) => CL(a-13:0/i-18:0/i-22:0/a-15:0) + Cytidine monophosphate
PG(a-13:0/i-18:0) + CDP-DG(i-22:0/a-17:0) => CL(a-13:0/i-18:0/i-22:0/a-17:0) + Cytidine monophosphate
PG(a-13:0/i-18:0) + CDP-DG(i-22:0/a-21:0) => CL(a-13:0/i-18:0/i-22:0/a-21:0) + Cytidine monophosphate
PG(a-13:0/i-18:0) + CDP-DG(i-22:0/a-25:0) => CL(a-13:0/i-18:0/i-22:0/a-25:0) + Cytidine monophosphate
PG(a-13:0/i-18:0) + CDP-DG(i-22:0/i-12:0) => CL(a-13:0/i-18:0/i-22:0/i-12:0) + Cytidine monophosphate
PG(a-13:0/i-18:0) + CDP-DG(i-22:0/i-13:0) => CL(a-13:0/i-18:0/i-22:0/i-13:0) + Cytidine monophosphate
PG(a-13:0/i-18:0) + CDP-DG(i-22:0/i-14:0) => CL(a-13:0/i-18:0/i-22:0/i-14:0) + Cytidine monophosphate
PG(a-13:0/i-18:0) + CDP-DG(i-22:0/i-15:0) => CL(a-13:0/i-18:0/i-22:0/i-15:0) + Cytidine monophosphate
PG(a-13:0/i-18:0) + CDP-DG(i-22:0/i-16:0) => CL(a-13:0/i-18:0/i-22:0/i-16:0) + Cytidine monophosphate
PG(a-13:0/i-18:0) + CDP-DG(i-22:0/i-17:0) => CL(a-13:0/i-18:0/i-22:0/i-17:0) + Cytidine monophosphate
PG(a-13:0/i-18:0) + CDP-DG(i-22:0/i-18:0) => CL(a-13:0/i-18:0/i-22:0/i-18:0) + Cytidine monophosphate
PG(a-13:0/i-18:0) + CDP-DG(i-22:0/i-19:0) => CL(a-13:0/i-18:0/i-22:0/i-19:0) + Cytidine monophosphate
PG(a-13:0/i-18:0) + CDP-DG(i-22:0/i-20:0) => CL(a-13:0/i-18:0/i-22:0/i-20:0) + Cytidine monophosphate
PG(a-13:0/i-18:0) + CDP-DG(i-22:0/i-21:0) => CL(a-13:0/i-18:0/i-22:0/i-21:0) + Cytidine monophosphate
PG(a-13:0/i-18:0) + CDP-DG(i-22:0/i-22:0) => CL(a-13:0/i-18:0/i-22:0/i-22:0) + Cytidine monophosphate
PG(a-13:0/i-18:0) + CDP-DG(i-22:0/i-24:0) => CL(a-13:0/i-18:0/i-22:0/i-24:0) + Cytidine monophosphate
PG(a-13:0/i-18:0) + CDP-DG(i-24:0/18:2(9Z,11Z)) => CL(a-13:0/i-18:0/i-24:0/18:2(9Z,11Z)) + Cytidine monophosphate
PG(a-13:0/i-18:0) + CDP-DG(i-24:0/a-13:0) => CL(a-13:0/i-18:0/i-24:0/a-13:0) + Cytidine monophosphate
PG(a-13:0/i-18:0) + CDP-DG(i-24:0/a-15:0) => CL(a-13:0/i-18:0/i-24:0/a-15:0) + Cytidine monophosphate
PG(a-13:0/i-18:0) + CDP-DG(i-24:0/a-17:0) => CL(a-13:0/i-18:0/i-24:0/a-17:0) + Cytidine monophosphate
PG(a-13:0/i-18:0) + CDP-DG(i-24:0/a-21:0) => CL(a-13:0/i-18:0/i-24:0/a-21:0) + Cytidine monophosphate
PG(a-13:0/i-18:0) + CDP-DG(i-24:0/a-25:0) => CL(a-13:0/i-18:0/i-24:0/a-25:0) + Cytidine monophosphate
PG(a-13:0/i-18:0) + CDP-DG(i-24:0/i-12:0) => CL(a-13:0/i-18:0/i-24:0/i-12:0) + Cytidine monophosphate
PG(a-13:0/i-18:0) + CDP-DG(i-24:0/i-13:0) => CL(a-13:0/i-18:0/i-24:0/i-13:0) + Cytidine monophosphate
PG(a-13:0/i-18:0) + CDP-DG(i-24:0/i-14:0) => CL(a-13:0/i-18:0/i-24:0/i-14:0) + Cytidine monophosphate
PG(a-13:0/i-18:0) + CDP-DG(i-24:0/i-15:0) => CL(a-13:0/i-18:0/i-24:0/i-15:0) + Cytidine monophosphate
PG(a-13:0/i-18:0) + CDP-DG(i-24:0/i-16:0) => CL(a-13:0/i-18:0/i-24:0/i-16:0) + Cytidine monophosphate
PG(a-13:0/i-18:0) + CDP-DG(i-24:0/i-17:0) => CL(a-13:0/i-18:0/i-24:0/i-17:0) + Cytidine monophosphate
PG(a-13:0/i-18:0) + CDP-DG(i-24:0/i-18:0) => CL(a-13:0/i-18:0/i-24:0/i-18:0) + Cytidine monophosphate
PG(a-13:0/i-18:0) + CDP-DG(i-24:0/i-19:0) => CL(a-13:0/i-18:0/i-24:0/i-19:0) + Cytidine monophosphate
PG(a-13:0/i-18:0) + CDP-DG(i-24:0/i-20:0) => CL(a-13:0/i-18:0/i-24:0/i-20:0) + Cytidine monophosphate
PG(a-13:0/i-18:0) + CDP-DG(i-24:0/i-21:0) => CL(a-13:0/i-18:0/i-24:0/i-21:0) + Cytidine monophosphate
PG(a-13:0/i-18:0) + CDP-DG(i-24:0/i-22:0) => CL(a-13:0/i-18:0/i-24:0/i-22:0) + Cytidine monophosphate
PG(a-13:0/i-18:0) + CDP-DG(i-24:0/i-24:0) => CL(a-13:0/i-18:0/i-24:0/i-24:0) + Cytidine monophosphate
PG(a-13:0/i-19:0) + CDP-DG(18:2(9Z,11Z)/18:2(9Z,11Z)) => CL(a-13:0/i-19:0/18:2(9Z,11Z)/18:2(9Z,11Z)) + Cytidine monophosphate
PG(a-13:0/i-19:0) + CDP-DG(18:2(9Z,11Z)/a-13:0) => CL(a-13:0/i-19:0/18:2(9Z,11Z)/a-13:0) + Cytidine monophosphate
PG(a-13:0/i-19:0) + CDP-DG(18:2(9Z,11Z)/a-15:0) => CL(a-13:0/i-19:0/18:2(9Z,11Z)/a-15:0) + Cytidine monophosphate
PG(a-13:0/i-19:0) + CDP-DG(18:2(9Z,11Z)/a-17:0) => CL(a-13:0/i-19:0/18:2(9Z,11Z)/a-17:0) + Cytidine monophosphate
PG(a-13:0/i-19:0) + CDP-DG(18:2(9Z,11Z)/a-21:0) => CL(a-13:0/i-19:0/18:2(9Z,11Z)/a-21:0) + Cytidine monophosphate
PG(a-13:0/i-19:0) + CDP-DG(18:2(9Z,11Z)/a-25:0) => CL(a-13:0/i-19:0/18:2(9Z,11Z)/a-25:0) + Cytidine monophosphate
PG(a-13:0/i-19:0) + CDP-DG(18:2(9Z,11Z)/i-12:0) => CL(a-13:0/i-19:0/18:2(9Z,11Z)/i-12:0) + Cytidine monophosphate
PG(a-13:0/i-19:0) + CDP-DG(18:2(9Z,11Z)/i-13:0) => CL(a-13:0/i-19:0/18:2(9Z,11Z)/i-13:0) + Cytidine monophosphate
PG(a-13:0/i-19:0) + CDP-DG(18:2(9Z,11Z)/i-14:0) => CL(a-13:0/i-19:0/18:2(9Z,11Z)/i-14:0) + Cytidine monophosphate
PG(a-13:0/i-19:0) + CDP-DG(18:2(9Z,11Z)/i-15:0) => CL(a-13:0/i-19:0/18:2(9Z,11Z)/i-15:0) + Cytidine monophosphate
PG(a-13:0/i-19:0) + CDP-DG(18:2(9Z,11Z)/i-16:0) => CL(a-13:0/i-19:0/18:2(9Z,11Z)/i-16:0) + Cytidine monophosphate
PG(a-13:0/i-19:0) + CDP-DG(18:2(9Z,11Z)/i-17:0) => CL(a-13:0/i-19:0/18:2(9Z,11Z)/i-17:0) + Cytidine monophosphate
PG(a-13:0/i-19:0) + CDP-DG(18:2(9Z,11Z)/i-18:0) => CL(a-13:0/i-19:0/18:2(9Z,11Z)/i-18:0) + Cytidine monophosphate
PG(a-13:0/i-19:0) + CDP-DG(18:2(9Z,11Z)/i-19:0) => CL(a-13:0/i-19:0/18:2(9Z,11Z)/i-19:0) + Cytidine monophosphate
PG(a-13:0/i-19:0) + CDP-DG(18:2(9Z,11Z)/i-20:0) => CL(a-13:0/i-19:0/18:2(9Z,11Z)/i-20:0) + Cytidine monophosphate
PG(a-13:0/i-19:0) + CDP-DG(18:2(9Z,11Z)/i-21:0) => CL(a-13:0/i-19:0/18:2(9Z,11Z)/i-21:0) + Cytidine monophosphate
PG(a-13:0/i-19:0) + CDP-DG(18:2(9Z,11Z)/i-22:0) => CL(a-13:0/i-19:0/18:2(9Z,11Z)/i-22:0) + Cytidine monophosphate
PG(a-13:0/i-19:0) + CDP-DG(18:2(9Z,11Z)/i-24:0) => CL(a-13:0/i-19:0/18:2(9Z,11Z)/i-24:0) + Cytidine monophosphate
PG(a-13:0/i-19:0) + CDP-DG(a-13:0/18:2(9Z,11Z)) => CL(a-13:0/i-19:0/a-13:0/18:2(9Z,11Z)) + Cytidine monophosphate
PG(a-13:0/i-19:0) + CDP-DG(a-13:0/a-13:0) => CL(a-13:0/i-19:0/a-13:0/a-13:0) + Cytidine monophosphate
PG(a-13:0/i-19:0) + CDP-DG(a-13:0/a-15:0) => CL(a-13:0/i-19:0/a-13:0/a-15:0) + Cytidine monophosphate
PG(a-13:0/i-19:0) + CDP-DG(a-13:0/a-17:0) => CL(a-13:0/i-19:0/a-13:0/a-17:0) + Cytidine monophosphate
PG(a-13:0/i-19:0) + CDP-DG(a-13:0/a-21:0) => CL(a-13:0/i-19:0/a-13:0/a-21:0) + Cytidine monophosphate
PG(a-13:0/i-19:0) + CDP-DG(a-13:0/a-25:0) => CL(a-13:0/i-19:0/a-13:0/a-25:0) + Cytidine monophosphate
PG(a-13:0/i-19:0) + CDP-DG(a-13:0/i-12:0) => CL(a-13:0/i-19:0/a-13:0/i-12:0) + Cytidine monophosphate
PG(a-13:0/i-19:0) + CDP-DG(a-13:0/i-13:0) => CL(a-13:0/i-19:0/a-13:0/i-13:0) + Cytidine monophosphate
PG(a-13:0/i-19:0) + CDP-DG(a-13:0/i-14:0) => CL(a-13:0/i-19:0/a-13:0/i-14:0) + Cytidine monophosphate
PG(a-13:0/i-19:0) + CDP-DG(a-13:0/i-15:0) => CL(a-13:0/i-19:0/a-13:0/i-15:0) + Cytidine monophosphate
PG(a-13:0/i-19:0) + CDP-DG(a-13:0/i-16:0) => CL(a-13:0/i-19:0/a-13:0/i-16:0) + Cytidine monophosphate
PG(a-13:0/i-19:0) + CDP-DG(a-13:0/i-17:0) => CL(a-13:0/i-19:0/a-13:0/i-17:0) + Cytidine monophosphate
PG(a-13:0/i-19:0) + CDP-DG(a-13:0/i-18:0) => CL(a-13:0/i-19:0/a-13:0/i-18:0) + Cytidine monophosphate
PG(a-13:0/i-19:0) + CDP-DG(a-13:0/i-19:0) => CL(a-13:0/i-19:0/a-13:0/i-19:0) + Cytidine monophosphate
PG(a-13:0/i-19:0) + CDP-DG(a-13:0/i-20:0) => CL(a-13:0/i-19:0/a-13:0/i-20:0) + Cytidine monophosphate
PG(a-13:0/i-19:0) + CDP-DG(a-13:0/i-21:0) => CL(a-13:0/i-19:0/a-13:0/i-21:0) + Cytidine monophosphate
PG(a-13:0/i-19:0) + CDP-DG(a-13:0/i-22:0) => CL(a-13:0/i-19:0/a-13:0/i-22:0) + Cytidine monophosphate
PG(a-13:0/i-19:0) + CDP-DG(a-13:0/i-24:0) => CL(a-13:0/i-19:0/a-13:0/i-24:0) + Cytidine monophosphate
PG(a-13:0/i-19:0) + CDP-DG(a-15:0/18:2(9Z,11Z)) => CL(a-13:0/i-19:0/a-15:0/18:2(9Z,11Z)) + Cytidine monophosphate
PG(a-13:0/i-19:0) + CDP-DG(a-15:0/a-13:0) => CL(a-13:0/i-19:0/a-15:0/a-13:0) + Cytidine monophosphate
PG(a-13:0/i-19:0) + CDP-DG(a-15:0/a-15:0) => CL(a-13:0/i-19:0/a-15:0/a-15:0) + Cytidine monophosphate
PG(a-13:0/i-19:0) + CDP-DG(a-15:0/a-17:0) => CL(a-13:0/i-19:0/a-15:0/a-17:0) + Cytidine monophosphate
PG(a-13:0/i-19:0) + CDP-DG(a-15:0/a-21:0) => CL(a-13:0/i-19:0/a-15:0/a-21:0) + Cytidine monophosphate
PG(a-13:0/i-19:0) + CDP-DG(a-15:0/a-25:0) => CL(a-13:0/i-19:0/a-15:0/a-25:0) + Cytidine monophosphate
PG(a-13:0/i-19:0) + CDP-DG(a-15:0/i-12:0) => CL(a-13:0/i-19:0/a-15:0/i-12:0) + Cytidine monophosphate
PG(a-13:0/i-19:0) + CDP-DG(a-15:0/i-13:0) => CL(a-13:0/i-19:0/a-15:0/i-13:0) + Cytidine monophosphate
PG(a-13:0/i-19:0) + CDP-DG(a-15:0/i-14:0) => CL(a-13:0/i-19:0/a-15:0/i-14:0) + Cytidine monophosphate
PG(a-13:0/i-19:0) + CDP-DG(a-15:0/i-15:0) => CL(a-13:0/i-19:0/a-15:0/i-15:0) + Cytidine monophosphate
PG(a-13:0/i-19:0) + CDP-DG(a-15:0/i-16:0) => CL(a-13:0/i-19:0/a-15:0/i-16:0) + Cytidine monophosphate
PG(a-13:0/i-19:0) + CDP-DG(a-15:0/i-17:0) => CL(a-13:0/i-19:0/a-15:0/i-17:0) + Cytidine monophosphate
PG(a-13:0/i-19:0) + CDP-DG(a-15:0/i-18:0) => CL(a-13:0/i-19:0/a-15:0/i-18:0) + Cytidine monophosphate
PG(a-13:0/i-19:0) + CDP-DG(a-15:0/i-19:0) => CL(a-13:0/i-19:0/a-15:0/i-19:0) + Cytidine monophosphate
PG(a-13:0/i-19:0) + CDP-DG(a-15:0/i-20:0) => CL(a-13:0/i-19:0/a-15:0/i-20:0) + Cytidine monophosphate
PG(a-13:0/i-19:0) + CDP-DG(a-15:0/i-21:0) => CL(a-13:0/i-19:0/a-15:0/i-21:0) + Cytidine monophosphate
PG(a-13:0/i-19:0) + CDP-DG(a-15:0/i-22:0) => CL(a-13:0/i-19:0/a-15:0/i-22:0) + Cytidine monophosphate
PG(a-13:0/i-19:0) + CDP-DG(a-15:0/i-24:0) => CL(a-13:0/i-19:0/a-15:0/i-24:0) + Cytidine monophosphate
PG(a-13:0/i-19:0) + CDP-DG(a-17:0/18:2(9Z,11Z)) => CL(a-13:0/i-19:0/a-17:0/18:2(9Z,11Z)) + Cytidine monophosphate
PG(a-13:0/i-19:0) + CDP-DG(a-17:0/a-13:0) => CL(a-13:0/i-19:0/a-17:0/a-13:0) + Cytidine monophosphate
PG(a-13:0/i-19:0) + CDP-DG(a-17:0/a-15:0) => CL(a-13:0/i-19:0/a-17:0/a-15:0) + Cytidine monophosphate
PG(a-13:0/i-19:0) + CDP-DG(a-17:0/a-17:0) => CL(a-13:0/i-19:0/a-17:0/a-17:0) + Cytidine monophosphate
PG(a-13:0/i-19:0) + CDP-DG(a-17:0/a-21:0) => CL(a-13:0/i-19:0/a-17:0/a-21:0) + Cytidine monophosphate
PG(a-13:0/i-19:0) + CDP-DG(a-17:0/a-25:0) => CL(a-13:0/i-19:0/a-17:0/a-25:0) + Cytidine monophosphate
PG(a-13:0/i-19:0) + CDP-DG(a-17:0/i-12:0) => CL(a-13:0/i-19:0/a-17:0/i-12:0) + Cytidine monophosphate
PG(a-13:0/i-19:0) + CDP-DG(a-17:0/i-13:0) => CL(a-13:0/i-19:0/a-17:0/i-13:0) + Cytidine monophosphate
PG(a-13:0/i-19:0) + CDP-DG(a-17:0/i-14:0) => CL(a-13:0/i-19:0/a-17:0/i-14:0) + Cytidine monophosphate
PG(a-13:0/i-19:0) + CDP-DG(a-17:0/i-15:0) => CL(a-13:0/i-19:0/a-17:0/i-15:0) + Cytidine monophosphate
PG(a-13:0/i-19:0) + CDP-DG(a-17:0/i-16:0) => CL(a-13:0/i-19:0/a-17:0/i-16:0) + Cytidine monophosphate
PG(a-13:0/i-19:0) + CDP-DG(a-17:0/i-17:0) => CL(a-13:0/i-19:0/a-17:0/i-17:0) + Cytidine monophosphate
PG(a-13:0/i-19:0) + CDP-DG(a-17:0/i-18:0) => CL(a-13:0/i-19:0/a-17:0/i-18:0) + Cytidine monophosphate
PG(a-13:0/i-19:0) + CDP-DG(a-17:0/i-19:0) => CL(a-13:0/i-19:0/a-17:0/i-19:0) + Cytidine monophosphate
PG(a-13:0/i-19:0) + CDP-DG(a-17:0/i-20:0) => CL(a-13:0/i-19:0/a-17:0/i-20:0) + Cytidine monophosphate
PG(a-13:0/i-19:0) + CDP-DG(a-17:0/i-21:0) => CL(a-13:0/i-19:0/a-17:0/i-21:0) + Cytidine monophosphate
PG(a-13:0/i-19:0) + CDP-DG(a-17:0/i-22:0) => CL(a-13:0/i-19:0/a-17:0/i-22:0) + Cytidine monophosphate
PG(a-13:0/i-19:0) + CDP-DG(a-17:0/i-24:0) => CL(a-13:0/i-19:0/a-17:0/i-24:0) + Cytidine monophosphate
PG(a-13:0/i-19:0) + CDP-DG(a-21:0/18:2(9Z,11Z)) => CL(a-13:0/i-19:0/a-21:0/18:2(9Z,11Z)) + Cytidine monophosphate
PG(a-13:0/i-19:0) + CDP-DG(a-21:0/a-13:0) => CL(a-13:0/i-19:0/a-21:0/a-13:0) + Cytidine monophosphate
PG(a-13:0/i-19:0) + CDP-DG(a-21:0/a-15:0) => CL(a-13:0/i-19:0/a-21:0/a-15:0) + Cytidine monophosphate
PG(a-13:0/i-19:0) + CDP-DG(a-21:0/a-17:0) => CL(a-13:0/i-19:0/a-21:0/a-17:0) + Cytidine monophosphate
PG(a-13:0/i-19:0) + CDP-DG(a-21:0/a-21:0) => CL(a-13:0/i-19:0/a-21:0/a-21:0) + Cytidine monophosphate
PG(a-13:0/i-19:0) + CDP-DG(a-21:0/a-25:0) => CL(a-13:0/i-19:0/a-21:0/a-25:0) + Cytidine monophosphate
PG(a-13:0/i-19:0) + CDP-DG(a-21:0/i-12:0) => CL(a-13:0/i-19:0/a-21:0/i-12:0) + Cytidine monophosphate
PG(a-13:0/i-19:0) + CDP-DG(a-21:0/i-13:0) => CL(a-13:0/i-19:0/a-21:0/i-13:0) + Cytidine monophosphate
PG(a-13:0/i-19:0) + CDP-DG(a-21:0/i-14:0) => CL(a-13:0/i-19:0/a-21:0/i-14:0) + Cytidine monophosphate
PG(a-13:0/i-19:0) + CDP-DG(a-21:0/i-15:0) => CL(a-13:0/i-19:0/a-21:0/i-15:0) + Cytidine monophosphate
PG(a-13:0/i-19:0) + CDP-DG(a-21:0/i-16:0) => CL(a-13:0/i-19:0/a-21:0/i-16:0) + Cytidine monophosphate
PG(a-13:0/i-19:0) + CDP-DG(a-21:0/i-17:0) => CL(a-13:0/i-19:0/a-21:0/i-17:0) + Cytidine monophosphate
PG(a-13:0/i-19:0) + CDP-DG(a-21:0/i-18:0) => CL(a-13:0/i-19:0/a-21:0/i-18:0) + Cytidine monophosphate
PG(a-13:0/i-19:0) + CDP-DG(a-21:0/i-19:0) => CL(a-13:0/i-19:0/a-21:0/i-19:0) + Cytidine monophosphate
PG(a-13:0/i-19:0) + CDP-DG(a-21:0/i-20:0) => CL(a-13:0/i-19:0/a-21:0/i-20:0) + Cytidine monophosphate
PG(a-13:0/i-19:0) + CDP-DG(a-21:0/i-21:0) => CL(a-13:0/i-19:0/a-21:0/i-21:0) + Cytidine monophosphate
PG(a-13:0/i-19:0) + CDP-DG(a-21:0/i-22:0) => CL(a-13:0/i-19:0/a-21:0/i-22:0) + Cytidine monophosphate
PG(a-13:0/i-19:0) + CDP-DG(a-21:0/i-24:0) => CL(a-13:0/i-19:0/a-21:0/i-24:0) + Cytidine monophosphate
PG(a-13:0/i-19:0) + CDP-DG(a-25:0/18:2(9Z,11Z)) => CL(a-13:0/i-19:0/a-25:0/18:2(9Z,11Z)) + Cytidine monophosphate
PG(a-13:0/i-19:0) + CDP-DG(a-25:0/a-13:0) => CL(a-13:0/i-19:0/a-25:0/a-13:0) + Cytidine monophosphate
PG(a-13:0/i-19:0) + CDP-DG(a-25:0/a-15:0) => CL(a-13:0/i-19:0/a-25:0/a-15:0) + Cytidine monophosphate
PG(a-13:0/i-19:0) + CDP-DG(a-25:0/a-17:0) => CL(a-13:0/i-19:0/a-25:0/a-17:0) + Cytidine monophosphate
PG(a-13:0/i-19:0) + CDP-DG(a-25:0/a-21:0) => CL(a-13:0/i-19:0/a-25:0/a-21:0) + Cytidine monophosphate
PG(a-13:0/i-19:0) + CDP-DG(a-25:0/a-25:0) => CL(a-13:0/i-19:0/a-25:0/a-25:0) + Cytidine monophosphate
PG(a-13:0/i-19:0) + CDP-DG(a-25:0/i-12:0) => CL(a-13:0/i-19:0/a-25:0/i-12:0) + Cytidine monophosphate
PG(a-13:0/i-19:0) + CDP-DG(a-25:0/i-13:0) => CL(a-13:0/i-19:0/a-25:0/i-13:0) + Cytidine monophosphate
PG(a-13:0/i-19:0) + CDP-DG(a-25:0/i-14:0) => CL(a-13:0/i-19:0/a-25:0/i-14:0) + Cytidine monophosphate
PG(a-13:0/i-19:0) + CDP-DG(a-25:0/i-15:0) => CL(a-13:0/i-19:0/a-25:0/i-15:0) + Cytidine monophosphate
PG(a-13:0/i-19:0) + CDP-DG(a-25:0/i-16:0) => CL(a-13:0/i-19:0/a-25:0/i-16:0) + Cytidine monophosphate
PG(a-13:0/i-19:0) + CDP-DG(a-25:0/i-17:0) => CL(a-13:0/i-19:0/a-25:0/i-17:0) + Cytidine monophosphate
PG(a-13:0/i-19:0) + CDP-DG(a-25:0/i-18:0) => CL(a-13:0/i-19:0/a-25:0/i-18:0) + Cytidine monophosphate
PG(a-13:0/i-19:0) + CDP-DG(a-25:0/i-19:0) => CL(a-13:0/i-19:0/a-25:0/i-19:0) + Cytidine monophosphate
PG(a-13:0/i-19:0) + CDP-DG(a-25:0/i-20:0) => CL(a-13:0/i-19:0/a-25:0/i-20:0) + Cytidine monophosphate
PG(a-13:0/i-19:0) + CDP-DG(a-25:0/i-21:0) => CL(a-13:0/i-19:0/a-25:0/i-21:0) + Cytidine monophosphate
PG(a-13:0/i-19:0) + CDP-DG(a-25:0/i-22:0) => CL(a-13:0/i-19:0/a-25:0/i-22:0) + Cytidine monophosphate
PG(a-13:0/i-19:0) + CDP-DG(a-25:0/i-24:0) => CL(a-13:0/i-19:0/a-25:0/i-24:0) + Cytidine monophosphate
PG(a-13:0/i-19:0) + CDP-DG(i-12:0/18:2(9Z,11Z)) => CL(a-13:0/i-19:0/i-12:0/18:2(9Z,11Z)) + Cytidine monophosphate
PG(a-13:0/i-19:0) + CDP-DG(i-12:0/a-13:0) => CL(a-13:0/i-19:0/i-12:0/a-13:0) + Cytidine monophosphate
PG(a-13:0/i-19:0) + CDP-DG(i-12:0/a-15:0) => CL(a-13:0/i-19:0/i-12:0/a-15:0) + Cytidine monophosphate
PG(a-13:0/i-19:0) + CDP-DG(i-12:0/a-17:0) => CL(a-13:0/i-19:0/i-12:0/a-17:0) + Cytidine monophosphate
PG(a-13:0/i-19:0) + CDP-DG(i-12:0/a-21:0) => CL(a-13:0/i-19:0/i-12:0/a-21:0) + Cytidine monophosphate
PG(a-13:0/i-19:0) + CDP-DG(i-12:0/a-25:0) => CL(a-13:0/i-19:0/i-12:0/a-25:0) + Cytidine monophosphate
PG(a-13:0/i-19:0) + CDP-DG(i-12:0/i-12:0) => CL(a-13:0/i-19:0/i-12:0/i-12:0) + Cytidine monophosphate
PG(a-13:0/i-19:0) + CDP-DG(i-12:0/i-13:0) => CL(a-13:0/i-19:0/i-12:0/i-13:0) + Cytidine monophosphate
PG(a-13:0/i-19:0) + CDP-DG(i-12:0/i-14:0) => CL(a-13:0/i-19:0/i-12:0/i-14:0) + Cytidine monophosphate
PG(a-13:0/i-19:0) + CDP-DG(i-12:0/i-15:0) => CL(a-13:0/i-19:0/i-12:0/i-15:0) + Cytidine monophosphate
PG(a-13:0/i-19:0) + CDP-DG(i-12:0/i-16:0) => CL(a-13:0/i-19:0/i-12:0/i-16:0) + Cytidine monophosphate
PG(a-13:0/i-19:0) + CDP-DG(i-12:0/i-17:0) => CL(a-13:0/i-19:0/i-12:0/i-17:0) + Cytidine monophosphate
PG(a-13:0/i-19:0) + CDP-DG(i-12:0/i-18:0) => CL(a-13:0/i-19:0/i-12:0/i-18:0) + Cytidine monophosphate
PG(a-13:0/i-19:0) + CDP-DG(i-12:0/i-19:0) => CL(a-13:0/i-19:0/i-12:0/i-19:0) + Cytidine monophosphate
PG(a-13:0/i-19:0) + CDP-DG(i-12:0/i-20:0) => CL(a-13:0/i-19:0/i-12:0/i-20:0) + Cytidine monophosphate
PG(a-13:0/i-19:0) + CDP-DG(i-12:0/i-21:0) => CL(a-13:0/i-19:0/i-12:0/i-21:0) + Cytidine monophosphate
PG(a-13:0/i-19:0) + CDP-DG(i-12:0/i-22:0) => CL(a-13:0/i-19:0/i-12:0/i-22:0) + Cytidine monophosphate
PG(a-13:0/i-19:0) + CDP-DG(i-12:0/i-24:0) => CL(a-13:0/i-19:0/i-12:0/i-24:0) + Cytidine monophosphate
PG(a-13:0/i-19:0) + CDP-DG(i-13:0/18:2(9Z,11Z)) => CL(a-13:0/i-19:0/i-13:0/18:2(9Z,11Z)) + Cytidine monophosphate
PG(a-13:0/i-19:0) + CDP-DG(i-13:0/a-13:0) => CL(a-13:0/i-19:0/i-13:0/a-13:0) + Cytidine monophosphate
PG(a-13:0/i-19:0) + CDP-DG(i-13:0/a-15:0) => CL(a-13:0/i-19:0/i-13:0/a-15:0) + Cytidine monophosphate
PG(a-13:0/i-19:0) + CDP-DG(i-13:0/a-17:0) => CL(a-13:0/i-19:0/i-13:0/a-17:0) + Cytidine monophosphate
PG(a-13:0/i-19:0) + CDP-DG(i-13:0/a-21:0) => CL(a-13:0/i-19:0/i-13:0/a-21:0) + Cytidine monophosphate
PG(a-13:0/i-19:0) + CDP-DG(i-13:0/a-25:0) => CL(a-13:0/i-19:0/i-13:0/a-25:0) + Cytidine monophosphate
PG(a-13:0/i-19:0) + CDP-DG(i-13:0/i-12:0) => CL(a-13:0/i-19:0/i-13:0/i-12:0) + Cytidine monophosphate
PG(a-13:0/i-19:0) + CDP-DG(i-13:0/i-13:0) => CL(a-13:0/i-19:0/i-13:0/i-13:0) + Cytidine monophosphate
PG(a-13:0/i-19:0) + CDP-DG(i-13:0/i-14:0) => CL(a-13:0/i-19:0/i-13:0/i-14:0) + Cytidine monophosphate
PG(a-13:0/i-19:0) + CDP-DG(i-13:0/i-15:0) => CL(a-13:0/i-19:0/i-13:0/i-15:0) + Cytidine monophosphate
PG(a-13:0/i-19:0) + CDP-DG(i-13:0/i-16:0) => CL(a-13:0/i-19:0/i-13:0/i-16:0) + Cytidine monophosphate
PG(a-13:0/i-19:0) + CDP-DG(i-13:0/i-17:0) => CL(a-13:0/i-19:0/i-13:0/i-17:0) + Cytidine monophosphate
PG(a-13:0/i-19:0) + CDP-DG(i-13:0/i-18:0) => CL(a-13:0/i-19:0/i-13:0/i-18:0) + Cytidine monophosphate
PG(a-13:0/i-19:0) + CDP-DG(i-13:0/i-19:0) => CL(a-13:0/i-19:0/i-13:0/i-19:0) + Cytidine monophosphate
PG(a-13:0/i-19:0) + CDP-DG(i-13:0/i-20:0) => CL(a-13:0/i-19:0/i-13:0/i-20:0) + Cytidine monophosphate
PG(a-13:0/i-19:0) + CDP-DG(i-13:0/i-21:0) => CL(a-13:0/i-19:0/i-13:0/i-21:0) + Cytidine monophosphate
PG(a-13:0/i-19:0) + CDP-DG(i-13:0/i-22:0) => CL(a-13:0/i-19:0/i-13:0/i-22:0) + Cytidine monophosphate
PG(a-13:0/i-19:0) + CDP-DG(i-13:0/i-24:0) => CL(a-13:0/i-19:0/i-13:0/i-24:0) + Cytidine monophosphate
PG(a-13:0/i-19:0) + CDP-DG(i-14:0/18:2(9Z,11Z)) => CL(a-13:0/i-19:0/i-14:0/18:2(9Z,11Z)) + Cytidine monophosphate
PG(a-13:0/i-19:0) + CDP-DG(i-14:0/a-13:0) => CL(a-13:0/i-19:0/i-14:0/a-13:0) + Cytidine monophosphate
PG(a-13:0/i-19:0) + CDP-DG(i-14:0/a-15:0) => CL(a-13:0/i-19:0/i-14:0/a-15:0) + Cytidine monophosphate
PG(a-13:0/i-19:0) + CDP-DG(i-14:0/a-17:0) => CL(a-13:0/i-19:0/i-14:0/a-17:0) + Cytidine monophosphate
PG(a-13:0/i-19:0) + CDP-DG(i-14:0/a-21:0) => CL(a-13:0/i-19:0/i-14:0/a-21:0) + Cytidine monophosphate
PG(a-13:0/i-19:0) + CDP-DG(i-14:0/a-25:0) => CL(a-13:0/i-19:0/i-14:0/a-25:0) + Cytidine monophosphate
PG(a-13:0/i-19:0) + CDP-DG(i-14:0/i-12:0) => CL(a-13:0/i-19:0/i-14:0/i-12:0) + Cytidine monophosphate
PG(a-13:0/i-19:0) + CDP-DG(i-14:0/i-13:0) => CL(a-13:0/i-19:0/i-14:0/i-13:0) + Cytidine monophosphate
PG(a-13:0/i-19:0) + CDP-DG(i-14:0/i-14:0) => CL(a-13:0/i-19:0/i-14:0/i-14:0) + Cytidine monophosphate
PG(a-13:0/i-19:0) + CDP-DG(i-14:0/i-15:0) => CL(a-13:0/i-19:0/i-14:0/i-15:0) + Cytidine monophosphate
PG(a-13:0/i-19:0) + CDP-DG(i-14:0/i-16:0) => CL(a-13:0/i-19:0/i-14:0/i-16:0) + Cytidine monophosphate
PG(a-13:0/i-19:0) + CDP-DG(i-14:0/i-17:0) => CL(a-13:0/i-19:0/i-14:0/i-17:0) + Cytidine monophosphate
PG(a-13:0/i-19:0) + CDP-DG(i-14:0/i-18:0) => CL(a-13:0/i-19:0/i-14:0/i-18:0) + Cytidine monophosphate
PG(a-13:0/i-19:0) + CDP-DG(i-14:0/i-19:0) => CL(a-13:0/i-19:0/i-14:0/i-19:0) + Cytidine monophosphate
PG(a-13:0/i-19:0) + CDP-DG(i-14:0/i-20:0) => CL(a-13:0/i-19:0/i-14:0/i-20:0) + Cytidine monophosphate
PG(a-13:0/i-19:0) + CDP-DG(i-14:0/i-21:0) => CL(a-13:0/i-19:0/i-14:0/i-21:0) + Cytidine monophosphate
PG(a-13:0/i-19:0) + CDP-DG(i-14:0/i-22:0) => CL(a-13:0/i-19:0/i-14:0/i-22:0) + Cytidine monophosphate